699034.5 (emmamglass/PATHGENN): Pentose and glucuronate interconversions
Organism: Clostridioides difficile BI1
8 reactions and 17 genes.
The model file names no subsystems; reactions are grouped by the subsystem or pathway that their identifiers have in BiGG, VMH, KEGG or MetaCyc, so a group may be only a fragment of its pathway.
The model names genes by KEGG entries, such as cdc:CD196_2070. These are probably homologs, not this organism's own genes.

1. 2,5-dioxopentanoate:NADP+ 5-oxidoreductase, EC 1.2.1.26, 1.2.1.3
   2,5-Dioxopentanoate + H2O + NADP <-> NADPH + 2-Oxoglutarate + 2 H+  (cytosol)
   Genes: cdc:CD196_2070

2. 2-Dehydro-3-Deoxy-D-Pentonate Glycolaldehyde-Lyase (Pyruvate-Forming), EC 4.1.2.28
   2-Dehydro-3-deoxy-D-xylonate <-> Glycolaldehyde + Pyruvate  (cytosol)
   Genes: cdc:CD196_2789 or lrs:PX52LOC_00995

3. D-xylose aldose-ketose-isomerase, EC 5.3.1.5
   alpha-D-Xylose <-> D-Lyxulose  (cytosol)
   Genes: cdc:CD196_2851

4. Xylulokinase, EC 2.7.1.17
   D-Lyxulose + ATP <-> D-Xylulose5-phosphate + ADP + H+  (cytosol)
   Genes: cdc:CD196_2852

5. L-ribulose-5-phosphate 4-epimerase, EC 5.1.3.4
   L-ribulose-5-phosphate <-> D-Xylulose5-phosphate  (cytosol)
   Genes: cdc:CD196_0046 or cdc:CD196_2133

6. 2,3-cis-polyol(DPN) dehydrogenase (C3-5), EC 1.1.1.9
   Xylitol + NAD <-> NADH + H+ + D-Lyxulose  (cytosol)
   Genes: cdc:CD196_2166 or cdc:CD196_2167 or cdc:CD196_0447 or cdc:CD196_2134

7. D-Altronate Hydro-Lyase (2-Dehydro-3-Deoxy-D-Gluconate-Forming), EC 4.2.1.7
   D-Altronate -> H2O + 2-keto-3-deoxygluconate  (cytosol)
   Genes: cdc:CD196_2721 or cdc:CD196_2792 or cdf:CD630_28710 or cdf:CD630_30020

8. GALU, EC 2.7.7.9
   UTP + Glucose-1-phosphate <-> PPi + UDP-glucose  (cytosol)
   Genes: cdf:CD630_34880 or cdf:CD630_27150

Genes: cdc:CD196_2852, cdc:CD196_2070, cdc:CD196_2789, lrs:PX52LOC_00995, cdc:CD196_2851, cdc:CD196_0046, cdc:CD196_2133, cdc:CD196_2721, cdc:CD196_2792, cdf:CD630_28710, cdf:CD630_30020, cdc:CD196_2166, cdc:CD196_2167, cdc:CD196_0447, cdc:CD196_2134, cdf:CD630_34880, cdf:CD630_27150